571438.0 (lanl/friendlyNets): One carbon pool by folate
Organism: Desulfovibrio legallii
9 reactions and 6 genes.
The model file names no subsystems; reactions are grouped by the subsystem or pathway that their identifiers have in BiGG, VMH, KEGG or MetaCyc, so a group may be only a fragment of its pathway.

- 5-Methyltetrahydrofolate + NADP <-> 5-10-Methylenetetrahydrofolate + NADPH + H+ in the cytosol. 5-methyltetrahydrofolate:NADP+ oxidoreductase (EC 1.5.1.20), encoded by SDF80784.1.
- NADP + 5-10-Methylenetetrahydrofolate <-> 5-10-Methenyltetrahydrofolate + NADPH in the cytosol. 5,10-methylenetetrahydrofolate:NADP+ oxidoreductase (EC 1.5.1.5), encoded by SDF80655.1.
- H2O + 5-10-Methenyltetrahydrofolate <-> H+ + 10-Formyltetrahydrofolate in the cytosol. 5,10-Methenyltetrahydrofolate 5-hydrolase(decyclizing) (EC 3.5.4.9), encoded by SDF80655.1.
- N-Formyl-GAR + 2 H+ + Tetrahydrofolate <-> GAR + H2O + 5-10-Methenyltetrahydrofolate in the cytosol. rxn03005 (EC 2.1.2.2), encoded by SDF75636.1.
- H2O + 5-10-Methenyltetrahydrofolate <-> H+ + 5-Formyltetrahydrofolate in the cytosol. S-Aminomethyldihydrolipoylprotein:(6S)-tetrahydrofolate aminomethyltransferase (ammonia-forming) (EC 2.1.2.10), encoded by SDF71234.1.
- 5-Formyltetrahydrofolate + ATP -> ADP + Phosphate + 5-10-Methenyltetrahydrofolate in the cytosol. 5-Formyltetrahydrofolate cyclo-ligase (ADP-forming) (EC 6.3.3.2), encoded by SDF89356.1.
- Folate + NADPH + H+ -> NADP + Dihydrofolate in the cytosol. Dihydrofolate:NADP+ oxidoreductase (EC 1.5.1.3), no gene assigned.
- NADPH + H+ + Dihydrofolate -> NADP + Tetrahydrofolate in the cytosol. 5,6,7,8-Tetrahydrofolate:NADP+ oxidoreductase (EC 1.5.1.3), no gene assigned.
- ATP + Formate + Tetrahydrofolate -> ADP + Phosphate + 10-Formyltetrahydrofolate in the cytosol. Formate:tetrahydrofolate ligase (ADP-forming) (EC 6.3.4.3), encoded by SDF36472.1.